all_models_refined (auz107/DS_Lab): Reactions with no subsystem
Organism: Dehalococcoides mccartyi
1 reaction.

1. Dehalococcoides CBDB1 biomass demand (BIO_CBDB1_DM_855)
   0.0001 Acetyl CoA + 0.0047 Adenosylcobalamin + 0.0958 L Alanine + 0.001 AMP + 0.0552 L Arginine + 0.045 L Asparagine + 0.045 L Aspartate + 85.5 ATP + 6e-06 CoA + 0.1063 CTP + 0.0172 L Cysteine + 0.0955 dATP + 0.0847 dCTP + 0.0019 dodecanoate C120 + 0.0847 dGTP + 0.0955 dTTP + 0.0471 Fatty acid Iso C170 + 0.0491 L Glutamine + 0.0491 L Glutamate + 0.1145 Glycine + 0.0154 glycogen + 0.1586 GTP + 85.5 H2O + 0.0865 Hexadecanoate n C160 + 0.0178 L Histidine + 0.0047 Homospermidine + 0.001 Icosanoate n C200 + 0.0545 L Isoleucine + 0.0845 L Leucine + 0.064 L Lysine + 0.0288 L Methionine + 0.0022 NAD+ + 0.0001 Nicotinamide adenine dinucleotide reduced + 0.0001 NADP+ + 0.0004 Nicotinamide adenine dinucleotide phosphate reduced + 0.0376 octadecanoate n C180 + 0.0007 octadecenoate n C181 + 0.0347 L Phenylalanine + 0.0415 L Proline + 0.0262 Putrescine + 0.0405 L Serine + 3e-06 Succinyl CoA + 0.0001 5 6 7 8 Tetrahydrofolate + 0.0473 L Threonine + 0.0107 L Tryptophan + 0.0154 tetradecanoate C140 + 0.0259 L Tyrosine + 0.0985 UTP + 0.0789 L Valine -> 85.5 ADP + 85.5 H + 85.5 Phosphate  (cytosol)